One subsystem of filtered-Reactions.tbl (DriesClose/Validation-PaRMMoSaHN), a genome-scale metabolic model of an organism or community that the file does not name: 16 reactions and 6 genes.

reaction | equation | compartment | EC | gene rule | PMID
2-phospho-D-glycerate hydro-lyase (phosphoenolpyruvate-forming) | 2-Phospho-D-glycerate ⇌ H2O + Phosphoenolpyruvate | cytosol | 4.2.1.11 | EABAIN_01580 or EABAIN_03285 | -
ATP:pyruvate 2-O-phosphotransferase | H+ + ADP + Phosphoenolpyruvate → Pyruvate + ATP | cytosol | 2.7.1.40 | EABAIN_07170 | -
2-dehydro-3-deoxy-D-galactonate-6-phosphate D-glyceraldehyde-3-phosphate-lyase (pyruvate-forming) | 2-Dehydro-3-deoxy-D-galactonate 6-phosphate ⇌ Pyruvate + Glyceraldehyde3-phosphate | cytosol | 4.1.2.55, 4.1.2.14 | - | -
2-dehydro-3-deoxy-D-gluconate-6-phosphate D-glyceraldehyde-3-phosphate-lyase | 2-Keto-3-deoxy-6-phosphogluconate ⇌ Pyruvate + Glyceraldehyde3-phosphate | cytosol | 4.1.2.55, 4.1.2.14 | - | -
D-4-Hydroxy-2-oxoglutarate glyoxylate-lyase | (2R)-2-hydroxy-4-oxopentanedioate ⇌ Pyruvate + Glyoxalate | cytosol | 4.1.2.55, 4.1.2.14 | EABAIN_03340 | -
GTP:pyruvate 2-O-phosphotransferase | H+ + Phosphoenolpyruvate + GDP → Pyruvate + GTP | cytosol | 2.7.1.40 | EABAIN_07170 | -
CTP:pyruvate 2-O-phosphotransferase | H+ + Phosphoenolpyruvate + CDP → Pyruvate + CTP | cytosol | 2.7.1.40 | EABAIN_07170 | -
UTP:pyruvate 2-O-phosphotransferase | H+ + UDP + Phosphoenolpyruvate → Pyruvate + UTP | cytosol | 2.7.1.40 | EABAIN_07170 | -
ITP:pyruvate 2-O-phosphotransferase | H+ + Phosphoenolpyruvate + IDP → Pyruvate + ITP | cytosol | 2.7.1.40 | EABAIN_07170 | -
dATP:pyruvate 2-O-phosphotransferase | H+ + Phosphoenolpyruvate + dADP → Pyruvate + dATP | cytosol | 2.7.1.40 | EABAIN_07170 | -
dGTP:pyruvate 2-O-phosphotransferase | H+ + Phosphoenolpyruvate + dGDP → Pyruvate + dGTP | cytosol | 2.7.1.40 | EABAIN_07170 | -
NTP:pyruvate O2-phosphotransferase | H+ + Phosphoenolpyruvate + NDP → Pyruvate + NTP | cytosol | 2.7.1.40 | EABAIN_07170 | -
D-gluconate hydro-lyase (2-dehydro-3-deoxy-D-gluconate-forming) | GLCN → H2O + 2-keto-3-deoxygluconate | cytosol | 4.2.1.140, 4.2.1.39 | EABAIN_06470 | -
ATP:2-dehydro-3-deoxy-D-gluconate 6-phosphotransferase | ATP + 2-keto-3-deoxygluconate → H+ + ADP + 2-Keto-3-deoxy-6-phosphogluconate | cytosol | 2.7.1.178, 2.7.1.45 | EABAIN_08785 | -
ATP:2-dehydro-3-deoxy-D-gluconate 6-phosphotransferase | ATP + 2-keto-3-deoxygluconate → H+ + ADP + 2-Dehydro-3-deoxy-D-galactonate 6-phosphate | cytosol | 2.7.1.178, 2.7.1.45 | EABAIN_08785 | -
3-Phospho-D-erythronate hydro-lyase | 3-Phospho-D-erythronate ⇌ H2O + Phosphoenol-4-deoxy-3-tetrulosonate | cytosol | 4.2.1.11 | EABAIN_01580 or EABAIN_03285 | -

Genes: EABAIN_07170, EABAIN_01580, EABAIN_03285, EABAIN_06470, EABAIN_08785, EABAIN_03340

Subsystem: Entner-Doudoroff pathway III (semi-phosphorylative)